kegg:Purine metabolism in Escherichia coli K-12
Subsystem of Escherichia coli str. K-12 substr. MG1655 merged with RP_model_1_1 (brsynth/rptools), a genome-scale metabolic model of Escherichia coli K-12. It holds 75 reactions and 55 genes.
The model file names no subsystems; reactions are grouped by the subsystem or pathway that their identifiers have in BiGG, VMH, KEGG or MetaCyc, so a group may be only a fragment of its pathway.

1. R19CADD3A, EC 3.6.1.-, 3.6.1.19, 3.6.1.9
   H2O + dGTP → H(+) + diphosphate + dGMP  (cytoplasm)
   Genes: MAZG_ECOLI or MUTT_ECOLI

2. R815BFA1D, EC 2.7.4.12, 2.7.4.13, 2.7.4.8
   ATP + dGMP ⇌ dGDP + ADP  (cytoplasm)
   Genes: KGUA_ECOLI

3. RA1BF3EE5, EC 2.7.4.6
   dGTP + ADP ⇌ ATP + dGDP  (cytoplasm)
   Genes: KAD_ECOLI or NDK_ECOLI

4. R96A43781, EC 3.1.3.5, 3.1.3.89
   H2O + dGMP → 2'-deoxyguanosine + phosphate  (cytoplasm)
   Genes: 5DNU_ECOLI or SURE_ECOLI

5. R5A5D106D, EC 2.4.2.1, 2.4.2.4
   2-deoxy-D-ribose 1-phosphate + guanine ⇌ 2'-deoxyguanosine + phosphate  (cytoplasm)
   Genes: DEOD_ECOLI or XAPA_ECOLI

6. R226BBBB1, EC 2.7.6.5
   ATP + GTP → AMP + guanosine 3'-diphosphate 5'-triphosphate  (cytoplasm)
   Genes: RELA_ECOLI

7. R4E465480, EC 3.6.1.11, 3.6.1.40
   guanosine 3'-diphosphate 5'-triphosphate + H2O → H(+) + guanosine 3',5'-bis(diphosphate) + phosphate  (cytoplasm)
   Genes: GPPA_ECOLI

8. R30D13037, EC 3.1.7.2
   guanosine 3',5'-bis(diphosphate) + H2O → H(+) + diphosphate + GDP  (cytoplasm)
   Genes: SPOT_ECOLI

9. R26362FF0, EC 1.17.4.1
   H(+) + ADP + thioredoxin → thioredoxin disulfide + H2O + dADP  (cytoplasm)
   Genes: (RIR1_ECOLI and RIR2_ECOLI and THIO2_ECOLI) or (RIR1_ECOLI and RIR2_ECOLI and THIO_ECOLI)

10. R4DB57A1, EC 2.7.4.6
   dATP + ADP ⇌ ATP + dADP  (cytoplasm)
   Genes: KAD_ECOLI or NDK_ECOLI

11. RD1F58F26, EC 2.7.4.11, 2.7.4.13, 2.7.4.3
   dADP + ADP ⇌ ATP + dAMP  (cytoplasm)
   Genes: KAD_ECOLI

12. R797FEAF7, EC 3.1.3.5, 3.1.3.89
   H2O + dAMP → 2'-deoxyadenosine + phosphate  (cytoplasm)
   Genes: 5DNU_ECOLI or SURE_ECOLI

13. R156511C, EC 2.4.2.1, 2.4.2.4
   2-deoxy-D-ribose 1-phosphate + adenine ⇌ 2'-deoxyadenosine + phosphate  (cytoplasm)
   Genes: DEOD_ECOLI

14. R4BA51054, EC 3.5.4.4
   H(+) + H2O + 2'-deoxyadenosine → NH4(+) + 2'-deoxyinosine  (cytoplasm)
   Genes: ADD_ECOLI

15. R1D273CBA, EC 2.7.2.2
   CO2 + NH4(+) + ATP ⇌ 2 H(+) + carbamoyl phosphate + ADP  (cytoplasm)
   Genes: ARCC_ECOLI or ARCL_ECOLI or ARCM_ECOLI

16. RAB7F323F, EC 2.4.2.1, 2.4.2.4
   2-deoxy-D-ribose 1-phosphate + hypoxanthine ⇌ phosphate + 2'-deoxyinosine  (cytoplasm)
   Genes: DEOD_ECOLI or XAPA_ECOLI

17. R28766662, EC 2.7.4.3
   AMP + ATP ⇌ 2 ADP  (cytoplasm)
   Genes: KAD_ECOLI

18. R29E5F92A, EC 3.5.1.116, 3.5.3.19
   2 H(+) + H2O + (S)-ureidoglycolate → CO2 + 2 NH4(+) + glyoxylate  (cytoplasm)
   Genes: ALLA_ECOLI

19. R36C11FB5, EC 2.4.2.22, 2.4.2.7, 2.4.2.8
   guanine + 5-phospho-alpha-D-ribose 1-diphosphate → diphosphate + GMP  (cytoplasm)
   Genes: HPRT_ECOLI or XGPT_ECOLI

20. R319FC596, EC 1.7.1.7
   2 H(+) + GMP + NADPH → IMP + NH4(+) + NADP(+)  (cytoplasm)
   Genes: GUAC_ECOLI

21. R26F0C5C0, EC 2.1.2.3, 3.5.4.10
   IMP + H2O ⇌ 5-formamido-1-(5-phospho-D-ribosyl)imidazole-4-carboxamide(2-)  (cytoplasm)
   Genes: PUR9_ECOLI

22. R75E08CB8, EC 6.3.4.4
   IMP + L-aspartate + GTP → 2 H(+) + GDP + N(6)-(1,2-dicarboxylatoethyl)-AMP(4-) + phosphate  (cytoplasm)
   Genes: PURA_ECOLI

23. R896353BD, EC 4.3.2.2
   AMP + fumarate ⇌ N(6)-(1,2-dicarboxylatoethyl)-AMP(4-)  (cytoplasm)
   Genes: PUR8_ECOLI

24. R8796A875, EC 3.1.3.5, 3.1.3.99
   IMP + H2O → inosine + phosphate  (cytoplasm)
   Genes: SURE_ECOLI

25. R121989DB, EC 2.7.1.73
   ATP + inosine → H(+) + IMP + ADP  (cytoplasm)
   Genes: INGK_ECOLI

26. R4EA4F2F7, EC 2.4.2.1, 2.4.2.15
   hypoxanthine + alpha-D-ribose 1-phosphate ⇌ inosine + phosphate  (cytoplasm)
   Genes: DEOD_ECOLI or XAPA_ECOLI

27. RF9CBCBAA, EC 3.2.2.1, 3.2.2.2, 3.2.2.8
   H2O + inosine → hypoxanthine + D-ribose  (cytoplasm)
   Genes: RIHC_ECOLI

28. R5714A26, EC 2.4.2.8
   hypoxanthine + 5-phospho-alpha-D-ribose 1-diphosphate → diphosphate + IMP  (cytoplasm)
   Genes: HPRT_ECOLI or XGPT_ECOLI

29. R9716CFA1, EC 1.17.1.4
   H2O + hypoxanthine + NAD(+) → H(+) + NADH + xanthine  (cytoplasm)
   Genes: XDHA_ECOLI and XDHB_ECOLI and XDHC_ECOLI

30. RB5189393, EC 2.4.2.-, 2.4.2.1
   xanthine + alpha-D-ribose 1-phosphate ⇌ xanthosine + phosphate  (cytoplasm)
   Genes: XAPA_ECOLI

31. R86A29F14, EC 3.2.2.1
   H2O + xanthosine → xanthine + D-ribose  (cytoplasm)
   Genes: RIHC_ECOLI

32. RC632F7CC, EC 1.17.1.4
   xanthine + H2O + NAD(+) → H(+) + NADH + urate  (cytoplasm)
   Genes: XDHA_ECOLI and XDHB_ECOLI and XDHC_ECOLI

33. R455A49C3, EC 2.7.4.8
   GMP + ATP ⇌ GDP + ADP  (cytoplasm)
   Genes: KGUA_ECOLI

34. RA22B3905, EC 3.1.3.5
   GMP + H2O → guanosine + phosphate  (cytoplasm)
   Genes: SURE_ECOLI

35. R552B9837, EC 2.4.2.1, 2.4.2.15
   guanine + alpha-D-ribose 1-phosphate ⇌ guanosine + phosphate  (cytoplasm)
   Genes: DEOD_ECOLI or XAPA_ECOLI

36. R821343E1, EC 2.7.1.73
   ATP + guanosine → H(+) + GMP + ADP  (cytoplasm)
   Genes: INGK_ECOLI

37. R432859D4, EC 3.1.3.5
   GMP + H2O → guanosine + phosphate  (periplasmic space)
   Genes: APHA_ECOLI or USHA_ECOLI

38. R4F682028, EC 3.1.3.5, 3.1.3.99
   IMP + H2O → inosine + phosphate  (periplasmic space)
   Genes: APHA_ECOLI or USHA_ECOLI

39. R525AE5C5, EC 3.6.1.8, 3.6.1.9
   H2O + ATP → H(+) + diphosphate + AMP  (cytoplasm)
   Genes: MAZG_ECOLI

40. R62F71C3C, EC 1.1.1.154, 1.1.1.350
   (S)-ureidoglycolate + NAD(+) → H(+) + NADH + N-carbamoyl-2-oxoglycine  (cytoplasm)
   Genes: ALLD_ECOLI

41. R6561A0FF, EC 2.1.3.5
   N-carbamoyl-2-oxoglycine + phosphate → carbamoyl phosphate + oxamate  (cytoplasm)

42. R67B253B0, EC 4.6.1.1
   ATP → diphosphate + 3',5'-cyclic AMP  (cytoplasm)
   Genes: CYAA_ECOLI

43. RDF5AEE67, EC 3.1.4.17, 3.1.4.53
   H2O + 3',5'-cyclic AMP → H(+) + AMP  (cytoplasm)
   Genes: DOSP_ECOLI

44. R77447400, EC 3.5.4.3
   H(+) + H2O + guanine → NH4(+) + xanthine  (cytoplasm)
   Genes: GUAD_ECOLI

45. R7772F60B, EC 3.6.1.15, 3.6.1.5, 3.6.5.1, 3.6.5.2, 3.6.5.3, 3.6.5.4, 3.6.5.5, 3.6.5.6
   H2O + GTP → H(+) + GDP + phosphate  (cytoplasm)
   Genes: RSGA_ECOLI

46. R7E2E7140, EC 3.1.3.5
   AMP + H2O → adenosine + phosphate  (periplasmic space)
   Genes: APHA_ECOLI or USHA_ECOLI

47. R85F605B7, EC 3.1.3.5, 3.1.3.89
   H2O + dAMP → 2'-deoxyadenosine + phosphate  (periplasmic space)
   Genes: APHA_ECOLI or USHA_ECOLI

48. R93B51B78, EC 4.3.2.2
   5-amino-1-(5-phospho-D-ribosyl)imidazole-4-carboxamide + fumarate ⇌ (2S)-2-[5-amino-1-(5-phospho-beta-D-ribosyl)imidazole-4-carboxamido]succinate  (cytoplasm)
   Genes: PUR8_ECOLI

49. R98D26477, EC 3.1.4.16
   H2O + 2',3'-cyclic AMP → H(+) + 3'-AMP  (periplasmic space)
   Genes: CPDB_ECOLI

50. R91C4DFB8, EC 3.1.3.6
   3'-AMP + H2O → adenosine + phosphate  (periplasmic space)
   Genes: CPDB_ECOLI

51. RA70C4A2F_1, EC 3.6.1.15, 3.6.1.3, 3.6.1.5, 3.6.1.8, 3.6.3.1, 3.6.3.10, 3.6.3.11, 3.6.3.12, 3.6.3.14, 3.6.3.15, 3.6.3.16, 3.6.3.17, 3.6.3.18, 3.6.3.19, 3.6.3.2, 3.6.3.20, 3.6.3.21, 3.6.3.22, 3.6.3.23, 3.6.3.24, 3.6.3.25, 3.6.3.26, 3.6.3.27, 3.6.3.28, 3.6.3.29, 3.6.3.3, 3.6.3.30, 3.6.3.31, 3.6.3.32, 3.6.3.33, 3.6.3.34, 3.6.3.35, 3.6.3.36, 3.6.3.37, 3.6.3.38, 3.6.3.39, 3.6.3.4, 3.6.3.40, 3.6.3.41, 3.6.3.42, 3.6.3.43, 3.6.3.44, 3.6.3.46, 3.6.3.47, 3.6.3.48, 3.6.3.49, 3.6.3.5, 3.6.3.50, 3.6.3.51, 3.6.3.52, 3.6.3.53, 3.6.3.54, 3.6.3.6, 3.6.3.7, 3.6.3.8, 3.6.3.9, 3.6.4.1, 3.6.4.10, 3.6.4.11, 3.6.4.12, 3.6.4.13, 3.6.4.2, 3.6.4.3, 3.6.4.4, 3.6.4.5, 3.6.4.6, 3.6.4.7, 3.6.4.8, 3.6.4.9
   H2O + ATP → H(+) + ADP + phosphate  (cytoplasm)
   Genes: HSCC_ECOLI or RSGA_ECOLI

52. RA70C4A2F_2, EC 3.6.1.15, 3.6.1.3, 3.6.1.5, 3.6.1.8, 3.6.3.1, 3.6.3.10, 3.6.3.11, 3.6.3.12, 3.6.3.14, 3.6.3.15, 3.6.3.16, 3.6.3.17, 3.6.3.18, 3.6.3.19, 3.6.3.2, 3.6.3.20, 3.6.3.21, 3.6.3.22, 3.6.3.23, 3.6.3.24, 3.6.3.25, 3.6.3.26, 3.6.3.27, 3.6.3.28, 3.6.3.29, 3.6.3.3, 3.6.3.30, 3.6.3.31, 3.6.3.32, 3.6.3.33, 3.6.3.34, 3.6.3.35, 3.6.3.36, 3.6.3.37, 3.6.3.38, 3.6.3.39, 3.6.3.4, 3.6.3.40, 3.6.3.41, 3.6.3.42, 3.6.3.43, 3.6.3.44, 3.6.3.46, 3.6.3.47, 3.6.3.48, 3.6.3.49, 3.6.3.5, 3.6.3.50, 3.6.3.51, 3.6.3.52, 3.6.3.53, 3.6.3.54, 3.6.3.6, 3.6.3.7, 3.6.3.8, 3.6.3.9, 3.6.4.1, 3.6.4.10, 3.6.4.11, 3.6.4.12, 3.6.4.13, 3.6.4.2, 3.6.4.3, 3.6.4.4, 3.6.4.5, 3.6.4.6, 3.6.4.7, 3.6.4.8, 3.6.4.9
   H2O + ATP → H(+) + ADP + phosphate  (cytoplasm)

53. RA86CA648, EC 3.6.1.-, 3.6.1.8, 3.6.1.9
   H2O + ITP → H(+) + diphosphate + IMP  (cytoplasm)
   Genes: IXTPA_ECOLI

54. RA88B6AA, EC 1.17.4.1
   H(+) + GDP + thioredoxin → thioredoxin disulfide + H2O + dGDP  (cytoplasm)
   Genes: (RIR1_ECOLI and RIR2_ECOLI and THIO2_ECOLI) or (RIR1_ECOLI and RIR2_ECOLI and THIO_ECOLI)

55. RB87F9B6, EC 6.3.4.13
   H(+) + N(1)-(5-phospho-D-ribosyl)glycinamide(1-) + ADP + phosphate ⇌ glycine + ATP + 5-phospho-beta-D-ribosylaminium(1-)  (cytoplasm)
   Genes: PUR2_ECOLI

56. RBECD7378, EC 2.7.1.25
   adenosine 5'-phosphosulfate + ATP → H(+) + 3'-phosphoadenylyl sulfate + ADP  (cytoplasm)
   Genes: CYSC_ECOLI

57. RBF0F60BE, EC 3.6.1.41
   P(1),P(4)-bis(5'-adenosyl) tetraphosphate + H2O → 2 H(+) + 2 ADP  (cytoplasm)
   Genes: APAH_ECOLI

58. RC16F2CB0, EC 3.1.3.5
   AMP + H2O → adenosine + phosphate  (cytoplasm)
   Genes: SURE_ECOLI

59. R44757C01, EC 2.4.2.1
   adenine + alpha-D-ribose 1-phosphate ⇌ adenosine + phosphate  (cytoplasm)
   Genes: DEOD_ECOLI

60. R54EE4D23, EC 3.2.2.1, 3.2.2.7, 3.2.2.8
   H2O + adenosine → adenine + D-ribose  (cytoplasm)
   Genes: RIHC_ECOLI

61. R9C45651E, EC 3.5.4.2
   H(+) + adenine + H2O → NH4(+) + hypoxanthine  (cytoplasm)
   Genes: ADEC_ECOLI

62. RCB51EE07, EC 2.4.2.7, 2.4.2.8
   adenine + 5-phospho-alpha-D-ribose 1-diphosphate → diphosphate + AMP  (cytoplasm)
   Genes: APT_ECOLI

63. R973F82C0, EC 3.5.4.4
   H(+) + H2O + adenosine → NH4(+) + inosine  (cytoplasm)
   Genes: ADD_ECOLI

64. RCA3AEEE9, EC 2.7.1.20, 2.7.1.74
   adenosine + ATP → H(+) + AMP + ADP  (cytoplasm)
   Genes: KAD_ECOLI

65. RC2D8CC50, EC 2.7.4.6
   ATP + GDP ⇌ GTP + ADP  (cytoplasm)
   Genes: KAD_ECOLI or NDK_ECOLI

66. RC6190B04, EC 3.6.1.-, 3.6.1.8, 3.6.1.9
   H2O + GTP → H(+) + diphosphate + GMP  (cytoplasm)
   Genes: MAZG_ECOLI or MUTT_ECOLI

67. RC63EFB16, EC 2.4.2.14
   H2O + L-glutamine + 5-phospho-alpha-D-ribose 1-diphosphate → diphosphate + L-glutamate + 5-phospho-beta-D-ribosylaminium(1-)  (cytoplasm)
   Genes: PUR1_ECOLI

68. RC7CCC580, EC 3.1.5.1
   H2O + dGTP → H(+) + triphosphate + 2'-deoxyguanosine  (cytoplasm)
   Genes: DGTP_ECOLI

69. RC978DBA, EC 2.7.1.40
   H(+) + ADP + phosphoenolpyruvate → pyruvate + ATP  (cytoplasm)
   Genes: KPYK1_ECOLI or KPYK2_ECOLI

70. RCFD02D4, EC 3.6.1.15, 3.6.1.5, 3.6.5.1, 3.6.5.2, 3.6.5.3, 3.6.5.4, 3.6.5.5, 3.6.5.6
   H2O + GTP → H(+) + GDP + phosphate  (periplasmic space)
   Genes: PPA_ECOLI

71. RD4EBE14B, EC 3.6.1.-, 3.6.1.66
   dITP + H2O → H(+) + diphosphate + dIMP  (cytoplasm)
   Genes: IXTPA_ECOLI

72. RF34E4623, EC 3.6.1.5
   H2O + ITP → H(+) + IDP + phosphate  (cytoplasm)
   Genes: NCPP_ECOLI or RSGA_ECOLI

73. RF6B64CF0, EC 3.1.3.5, 3.1.3.89
   H2O + dGMP → 2'-deoxyguanosine + phosphate  (periplasmic space)
   Genes: APHA_ECOLI or USHA_ECOLI

74. RFBD175CD, EC 5.4.99.18
   H(+) + 5-carboxylatoamino-1-(5-O-phosphonato-D-ribosyl)imidazole(3-) ⇌ 5-amino-1-(5-phospho-D-ribosyl)imidazole-4-carboxylate  (cytoplasm)
   Genes: PURE_ECOLI

75. R2FD92936, EC 6.3.2.6
   ATP + L-aspartate + 5-amino-1-(5-phospho-D-ribosyl)imidazole-4-carboxylate → 2 H(+) + (2S)-2-[5-amino-1-(5-phospho-beta-D-ribosyl)imidazole-4-carboxamido]succinate + ADP + phosphate  (cytoplasm)
   Genes: PUR7_ECOLI

Genes: INGK_ECOLI, DEOD_ECOLI, MAZG_ECOLI, MUTT_ECOLI, ARCC_ECOLI, ARCL_ECOLI, ARCM_ECOLI, RELA_ECOLI, RIR1_ECOLI, RIR2_ECOLI, THIO2_ECOLI, THIO_ECOLI, PUR9_ECOLI, KAD_ECOLI, ALLA_ECOLI, PUR7_ECOLI, SPOT_ECOLI, GUAC_ECOLI, HPRT_ECOLI, XGPT_ECOLI, APHA_ECOLI, USHA_ECOLI, KGUA_ECOLI, ADD_ECOLI, NDK_ECOLI, GPPA_ECOLI, XAPA_ECOLI, RIHC_ECOLI, ALLD_ECOLI, CYAA_ECOLI, PURA_ECOLI, GUAD_ECOLI, RSGA_ECOLI, 5DNU_ECOLI, SURE_ECOLI, PUR8_ECOLI, CPDB_ECOLI, XDHA_ECOLI, XDHB_ECOLI, XDHC_ECOLI, ADEC_ECOLI, HSCC_ECOLI, IXTPA_ECOLI, PUR2_ECOLI, CYSC_ECOLI, APAH_ECOLI, PUR1_ECOLI, DGTP_ECOLI, KPYK1_ECOLI, KPYK2_ECOLI, APT_ECOLI, PPA_ECOLI, DOSP_ECOLI, NCPP_ECOLI, PURE_ECOLI